One subsystem of AGORA2 Streptococcus intermedius BA1, a genome-scale metabolic model of Streptococcus intermedius BA1, version 2.01: 12 reactions and 14 genes.

1. L-arabinitol:NADP oxidoreductase, EC 1.1.1.21
   L-arabinitol + NADP+ ⇌ L-arabinose + H+ + NADPH  (cytosol)
   Genes: D593_RS03595

2. L-arabinose isomerase, EC 5.3.1.4
   L-arabinose ⇌ L-Ribulose  (cytosol)
   Genes: D593_RS07295

3. 2-dehydro-3-deoxygluconokinase, EC 2.7.1.178, 2.7.1.45
   2-Dehydro-3-deoxy-D-gluconate + ATP → 2-Dehydro-3-deoxy-D-gluconate 6-phosphate + ADP + H+  (cytosol)
   Genes: D593_RS07555

4. 2-deoxy-D-gluconate 3-dehydrogenase
   2-Dehydro-3-deoxy-D-gluconate + NAD+ ⇌ 2,5-Diketo-3-deoxy-D-gluconate + H+ + NADH  (cytosol)
   Genes: D593_RS07545

5. 2-deoxy-D-gluconate 3-dehydrogenase
   2-Deoxy-D-gluconate + NAD+ ⇌ 3-Dehydro-2-deoxy-D-gluconate + H+ + NADH  (cytosol)
   Genes: D593_RS07545

6. D ribose aldose ketose isomerase
   D-ribose ⇌ D-ribulose  (cytosol)
   Genes: WP_009568634.1

7. GDP-L-galactose phosphorylase
   phosphate + GDP-L-galactose ⇌ D-galactopyranose 1-phosphate + GDP + H+  (cytosol)
   Genes: WP_037582757.1

8. D-Gluconate:NAD+ 5-oxidoreductase
   D-gluconate + NAD+ ⇌ 5-Dehydro-D-gluconate + H+ + NADH  (cytosol)
   Genes: DQN42_RS07640

9. ATP:D-galacturonate 1-phosphotransferase
   ATP + D-Galacturonate ⇌ ADP + D-Galacturonate 1-phosphate  (cytosol)
   Genes: udk

10. L-ribulose-5-phosphate 3-epimerase, EC 5.1.3.22, 5.-.-.-
   L-Ribulose 5-phosphate ⇌ L-Xylulose 5-phosphate  (cytosol)
   Genes: 1248420.3.166_38.peg

11. L-ribulose-phosphate 4-epimerase, EC 5.1.3.4
   L-Ribulose 5-phosphate ⇌ D-xylulose 5-phosphate(2-)  (cytosol)
   Genes: D593_RS08120 or DQN42_RS08305

12. xylose isomerase, EC 5.3.1.5
   aldehydo-D-xylose ⇌ D-xylulose  (cytosol)
   Genes: WP_009569485.1 or (D593_RS00845 or DQN42_RS00835)

Subsystem: Pentose and glucuronate interconversions